One subsystem of SRR9205890.asm1 (Gibbons-Lab/2021_microbiome_course_data), a genome-scale metabolic model of an organism or community that the file does not name: 3 reactions and 2 genes.
The model file names no subsystems; reactions are grouped by the subsystem or pathway that their identifiers have in BiGG, VMH, KEGG or MetaCyc, so a group may be only a fragment of its pathway.

1. Branched-chain-amino-acid transaminase
   (S)-3-Methyl-2-oxopentanoate + L-Glutamate ⇌ 2-Oxoglutarate + L-Isoleucine  (cytosol)
   Genes: k141_46_20

2. OIVD2E
   (S)-3-Methyl-2-oxopentanoate + CoA + 4 H+ + NAD+ → CO2 + 2-methylbutanoyl-CoA + NADH  (cytosol)

3. VOR2bE
   3-Methyl-2-oxobutanoate + CoA + Oxidized ferredoxin → CO2 + Reduced ferredoxin + H+ + Isobutyryl-CoA  (cytosol)
   Genes: k141_49_85

Subsystem: Stickland Reaction